Biosynthesis of secondary metabolites - Candidatus Profftella armatura (Diaphorina cf. continua)
KEGG pathway parm01110
Organism: Candidatus Profftella armatura (Diaphorina cf. continua) (Prokaryotes > Bacteria > Betaproteobacteria > Profftella)
The steps and any description are KEGG's general ones. This genome's genes are matched to them by orthology.
Only part of this genome's gene assignments is listed here.
Class: Pathway map

Lycopene biosynthesis, geranylgeranyl-PP => lycopene (module M00097, complete in this genome)
1. Geranylgeranyl diphosphate <=> Prephytoene diphosphate. 2 Geranylgeranyl diphosphate <=> Diphosphate + Prephytoene diphosphate (R02065, EC 2.5.1.32). Catalysed by 15-cis-phytoene synthase: crtB (PADco_40).
2. Prephytoene diphosphate <=> 15-cis-Phytoene. Prephytoene diphosphate <=> Diphosphate + 15-cis-Phytoene (R04218, EC 2.5.1.32). Catalysed by 15-cis-phytoene synthase: crtB.
3. 15-cis-Phytoene <=> 15,9'-dicis-Phytofluene. Reaction R09653.
4. 15,9'-dicis-Phytofluene <=> 9,15,9'-tricis-zeta-Carotene. Reaction R09654.
5. 9,15,9'-tricis-zeta-Carotene <=> 9,9'-dicis-zeta-Carotene. Reaction R09655.
6. 9,9'-dicis-zeta-Carotene <=> 7,9,9'-tricis-Neurosporene. Reaction R09656.
7. 7,9,9'-tricis-Neurosporene <=> 7,9,7',9'-tetracis-Lycopene. Reaction R09658.
8. 7,9,7',9'-tetracis-Lycopene <=> Lycopene. Reaction R07512.
9. From the product of step 2: 15-cis-Phytoene <=> all-trans-Phytofluene. 15-cis-Phytoene + Acceptor <=> all-trans-Phytofluene + Reduced acceptor (R09692, EC 1.3.99.28, 1.3.99.29, 1.3.99.31). Catalysed by phytoene desaturase: crtI (PADco_30).
10. all-trans-Phytofluene <=> all-trans-zeta-Carotene. all-trans-Phytofluene + Acceptor <=> all-trans-zeta-Carotene + Reduced acceptor (R04787, EC 1.3.99.28, 1.3.99.29, 1.3.99.31). Catalysed by phytoene desaturase: crtI.
11. all-trans-zeta-Carotene <=> all-trans-Neurosporene. all-trans-zeta-Carotene + Reduced acceptor + Oxygen <=> all-trans-Neurosporene + 2 H2O + Acceptor (R04798, EC 1.3.99.26, 1.3.99.28, 1.3.99.31). Catalysed by phytoene desaturase: crtI.
12. all-trans-Neurosporene <=> Lycopene. all-trans-Neurosporene + Reduced acceptor + Oxygen <=> Lycopene + Acceptor + 2 H2O (R04800, EC 1.3.99.26, 1.3.99.31). Catalysed by phytoene desaturase: crtI.

Glyoxylate cycle (module M00012, partly present)
1. Acetyl-CoA + Oxaloacetate <=> Citrate. Citrate + CoA <=> Acetyl-CoA + H2O + Oxaloacetate (R00351, EC 2.3.3.1). Catalysed by citrate synthase: gltA (PADco_0790).
2. Citrate <=> cis-Aconitate. Citrate <=> cis-Aconitate + H2O (R01325, EC 4.2.1.3). Catalysed by aconitate hydratase A / 2-methylisocitrate dehydratase: acnA (PADco_0730).
3. cis-Aconitate <=> Isocitrate. Isocitrate <=> cis-Aconitate + H2O (R01900, EC 4.2.1.3). Catalysed by aconitate hydratase A / 2-methylisocitrate dehydratase: acnA.
4. Isocitrate <=> Glyoxylate. Reaction R00479.
5. Acetyl-CoA + Glyoxylate => (S)-Malate. Reaction R00472 or R00473 then R10612.
6. (S)-Malate <=> Oxaloacetate. (S)-Malate + NAD+ <=> Oxaloacetate + NADH + H+ (R00342, EC 1.1.1.37). Catalysed by malate dehydrogenase: mdH (PADco_0740).

Zeaxanthin biosynthesis, lycopene => beta-carotene => zeaxanthin (module M01045, partly present)
1. Lycopene <=> gamma-Carotene (R05341, EC 5.5.1.19). Catalysed by lycopene beta-cyclase: crtY (PADco_20).
2. gamma-Carotene <=> beta-Carotene (R03824, EC 5.5.1.19). Catalysed by lycopene beta-cyclase: crtY.
3. beta-Carotene <=> beta-Cryptoxanthin. Reaction R07558.
4. beta-Cryptoxanthin <=> Zeaxanthin. Reaction R07559.

Further reactions
* L-Glutamate <=> L-Glutamyl-tRNA(Glu). tRNA(Glu) + L-Glutamate + ATP <=> L-Glutamyl-tRNA(Glu) + Diphosphate + AMP (R05578, EC 6.1.1.17). Catalysed by glutamyl-tRNA synthetase: gltX (PADco_1460).
* Glycine <=> L-Serine. 5,10-Methylenetetrahydrofolate + Glycine + H2O <=> Tetrahydrofolate + L-Serine (R00945, EC 2.1.2.1). Catalysed by glycine hydroxymethyltransferase: glyA (PADco_3040).
* Glycine <=> Ammonia. Glycine + Tetrahydrofolate + NAD+ <=> 5,10-Methylenetetrahydrofolate + Ammonia + CO2 + NADH + H+ (R01221, EC 1.4.1.27). Catalysed by dihydrolipoyl dehydrogenase: odhL (PADco_0820), lpdA (PADco_1740).
* GTP <=> 2,5-Diamino-6-(5-phospho-D-ribosylamino)pyrimidin-4(3H)-one. GTP + 4 H2O <=> Formate + 2,5-Diamino-6-(5-phospho-D-ribosylamino)pyrimidin-4(3H)-one + 2 Orthophosphate (R00425, EC 3.5.4.25). Catalysed by GTP cyclohydrolase II: ribA (PADco_3210); 3,4-dihydroxy 2-butanone 4-phosphate synthase / GTP cyclohydrolase II: ribB (PADco_1690).
* 2,5-Diamino-6-(5-phospho-D-ribosylamino)pyrimidin-4(3H)-one <=> 5-Amino-6-(5'-phosphoribosylamino)uracil. 2,5-Diamino-6-(5-phospho-D-ribosylamino)pyrimidin-4(3H)-one + H2O <=> 5-Amino-6-(5'-phosphoribosylamino)uracil + Ammonia (R03459, EC 3.5.4.26). Catalysed by diaminohydroxyphosphoribosylaminopyrimidine deaminase / 5-amino-6-(5-phosphoribosylamino)uracil reductase: ribD (PADco_2600).
* 5-Amino-6-(5'-phosphoribosylamino)uracil <=> 5-Amino-6-(5'-phospho-D-ribitylamino)uracil. 5-Amino-6-(5'-phospho-D-ribitylamino)uracil + NADP+ <=> 5-Amino-6-(5'-phosphoribosylamino)uracil + NADPH + H+ (R03458, EC 1.1.1.193). Catalysed by diaminohydroxyphosphoribosylaminopyrimidine deaminase / 5-amino-6-(5-phosphoribosylamino)uracil reductase: ribD.
* D-Ribulose 5-phosphate <=> L-3,4-Dihydroxybutan-2-one 4-phosphate. D-Ribulose 5-phosphate <=> L-3,4-Dihydroxybutan-2-one 4-phosphate + Formate (R07281, EC 4.1.99.12). Catalysed by 3,4-dihydroxy 2-butanone 4-phosphate synthase / GTP cyclohydrolase II: ribB.
* 5-Amino-6-(1-D-ribitylamino)uracil + L-3,4-Dihydroxybutan-2-one 4-phosphate <=> 6,7-Dimethyl-8-(D-ribityl)lumazine. 5-Amino-6-(1-D-ribitylamino)uracil + L-3,4-Dihydroxybutan-2-one 4-phosphate <=> 6,7-Dimethyl-8-(D-ribityl)lumazine + 2 H2O + Orthophosphate (R04457, EC 2.5.1.78). Catalysed by 6,7-dimethyl-8-ribityllumazine synthase: ribH (PADco_1700).
* L-Methionine <=> S-Adenosyl-L-methionine. Orthophosphate + Diphosphate + S-Adenosyl-L-methionine <=> ATP + L-Methionine + H2O (R00177, EC 2.5.1.6). Catalysed by S-adenosylmethionine synthetase: metK (PADco_3550).
* delta-Carotene <=> alpha-Carotene (R06962, EC 5.5.1.19). Catalysed by lycopene beta-cyclase: crtY.
* Acetyl-CoA <=> Malonyl-CoA. ATP + Acetyl-CoA + HCO3- <=> ADP + Orthophosphate + Malonyl-CoA (R00742, EC 6.4.1.2). Catalysed by acetyl-CoA carboxylase, biotin carboxylase subunit: accC (PADco_0630); acetyl-CoA carboxylase carboxyl transferase subunit beta: accD (PADco_1020); acetyl-CoA carboxylase biotin carboxyl carrier protein: accB (PADco_0640).
* Pyruvate <=> Acetyl-CoA. Pyruvate + CoA + NAD+ <=> Acetyl-CoA + CO2 + NADH + H+ (R00209, EC 1.2.1.104). Catalysed by pyruvate dehydrogenase E1 component: aceE (PADco_1720); dihydrolipoyl dehydrogenase: odhL, lpdA; pyruvate dehydrogenase E2 component (dihydrolipoyllysine-residue acetyltransferase): aceF (PADco_1730).
* all-trans-Neurosporene <=> beta-Zeacarotene (R04801, EC 5.5.1.19). Catalysed by lycopene beta-cyclase: crtY.
* Dimethylallyl diphosphate <=> tRNA containing 6-isopentenyladenosine. Dimethylallyl diphosphate + tRNA adenine <=> Diphosphate + tRNA containing 6-isopentenyladenosine (R01122, EC 2.5.1.75). Catalysed by tRNA dimethylallyltransferase: miaAn (PADco_1760).
* 2,3-Dihydroxybenzoate <=> Enterochelin. 6 ATP + 3 2,3-Dihydroxybenzoate + 3 L-Serine <=> Enterochelin + 6 AMP + 6 Diphosphate (R07644, EC 6.3.2.14). Catalysed by enterobactin synthetase component D / holo-[acyl-carrier protein] synthase: dipB (PADco_1370).
* 2-Oxoglutarate <=> Succinyl-CoA. 2-Oxoglutarate + CoA + NAD+ <=> Succinyl-CoA + CO2 + NADH + H+ (R08549, EC 1.2.1.105). Catalysed by 2-oxoglutarate dehydrogenase E1 component: sucA (PADco_0800); dihydrolipoyl dehydrogenase: odhL, lpdA; 2-oxoglutarate dehydrogenase E2 component (dihydrolipoamide succinyltransferase): sucB (PADco_0810).
* ADP <=> ATP. ATP + NDP <=> ADP + Nucleoside triphosphate (R00331, EC 2.7.4.6). Catalysed by nucleoside-diphosphate kinase: ndk (PADco_0840).
* D-Ribose 5-phosphate <=> D-Ribulose 5-phosphate (R01056, EC 5.3.1.6). Catalysed by ribose 5-phosphate isomerase A: rpiA (PADco_2730).
* 2-Oxoadipate <=> Glutaryl-CoA. 2-Oxoadipate + CoA + NAD+ <=> Glutaryl-CoA + CO2 + NADH + H+ (R01933, EC 1.2.1.-). Catalysed by dihydrolipoyl dehydrogenase: odhL, lpdA; 2-oxoglutarate dehydrogenase E2 component (dihydrolipoamide succinyltransferase): sucB.
* Isocitrate <=> Oxalosuccinate. Isocitrate + NADP+ <=> Oxalosuccinate + NADPH + H+ (R01899, EC 1.1.1.42). Catalysed by isocitrate dehydrogenase: icd2 (PADco_1840).
* Oxalosuccinate <=> 2-Oxoglutarate. Oxalosuccinate <=> 2-Oxoglutarate + CO2 (R00268, EC 1.1.1.42). Catalysed by isocitrate dehydrogenase: icd2.
* (S)-Malate <=> Fumarate. (S)-Malate <=> Fumarate + H2O (R01082, EC 4.2.1.2). Catalysed by fumarate hydratase, class I: fumA (PADco_3330).
* 1D-myo-Inositol 3-phosphate <=> myo-Inositol. 1D-myo-Inositol 3-phosphate + H2O <=> myo-Inositol + Orthophosphate (R01187, EC 3.1.3.25). Catalysed by myo-inositol-1(or 4)-monophosphatase: suhB (PADco_1200).
* Succinate <=> Succinyl-CoA. ATP + Succinate + CoA <=> ADP + Orthophosphate + Succinyl-CoA (R00405, EC 6.2.1.5). Catalysed by succinyl-CoA synthetase alpha subunit: sucD (PADco_3410); succinyl-CoA synthetase beta subunit: sucC (PADco_3420).
* Succinate <=> Fumarate. Quinone + Succinate <=> Hydroquinone + Fumarate (R02164, EC 1.3.5.1). Catalysed by succinate dehydrogenase flavoprotein subunit: sdhA (PADco_0770); succinate dehydrogenase iron-sulfur subunit: sdhB (PADco_0780); succinate dehydrogenase cytochrome b subunit: sdhC (PADco_0750); succinate dehydrogenase membrane anchor subunit: sdhD (PADco_0760).
* AMP <=> ADP. ATP + AMP <=> 2 ADP (R00127, EC 2.7.4.3). Catalysed by adenylate kinase: adk (PADco_2360).
* Apo-[acyl-carrier protein] <=> Acyl-carrier protein. CoA + Apo-[acyl-carrier protein] <=> Adenosine 3',5'-bisphosphate + Acyl-carrier protein (R01625, EC 2.7.8.7). Catalysed by enterobactin synthetase component D / holo-[acyl-carrier protein] synthase: dipB.
* Prephytoene diphosphate <=> all-trans-Phytoene + Diphosphate (R07270, EC 2.5.1.32). Catalysed by 15-cis-phytoene synthase: crtB.
* Enzyme N6-(dihydrolipoyl)lysine + NAD+ <=> Enzyme N6-(lipoyl)lysine + NADH + H+ (R07618, EC 1.8.1.4). Catalysed by dihydrolipoyl dehydrogenase: odhL, lpdA.

Modules complete in this genome
* Lycopene biosynthesis, geranylgeranyl-PP => lycopene (M00097)
